Nucleotide Salvage Pathway in Dehalococcoides mccartyi CG5
Subsystem of EMBL GEMs Dehalococcoides mccartyi CG5, a genome-scale metabolic model of Dehalococcoides mccartyi CG5. It holds 65 reactions and 26 genes.
The model file names no subsystems; reactions are grouped by the subsystem or pathway that their identifiers have in BiGG, VMH, KEGG or MetaCyc, so a group may be only a fragment of its pathway.

- Adenine + H+ + H2O → Hypoxanthine + Ammonium in the cytosol. Adenine deaminase (EC 3.5.4.2), encoded by WP_012984295.1.
- Hypoxanthine + 5-Phospho-alpha-D-ribose 1-diphosphate → IMP + Diphosphate in the cytosol. Hypoxanthine phosphoribosyltransferase (Hypoxanthine) (EC 2.4.2.8), encoded by WP_011929015.1 or WP_012984296.1.
- H2O + IMP → Inosine + Phosphate in the cytosol. 5'-nucleotidase (IMP) (EC 3.1.3.5), encoded by WP_011309281.1.
- ATP + Inosine → ADP + H+ + IMP in the cytosol. Insosine kinase (EC 2.7.1.73), no gene assigned.
- Deoxyinosine + Phosphate ⇌ 2-Deoxy-D-ribose 1-phosphate + Hypoxanthine in the cytosol. Purine-nucleoside phosphorylase (Deoxyinosine) (EC 2.4.2.4), no gene assigned.
- AMP + ATP ⇌ 2 ADP in the cytosol. Adenylate kinase (EC 2.7.4.3), encoded by WP_011309015.1.
- 2 ATP + H+ → P1,P4-Bis(5'-adenosyl) tetraphosphate + Diphosphate in the cytosol. Ap4A synthetase (EC 2.7.7), encoded by WP_011309090.1.
- P1,P4-Bis(5'-adenosyl) tetraphosphate + H2O → 2 ADP + 2 H+ in the cytosol. Ap4A hydrolase (EC 3.6.1.41), no gene assigned.
- ATP + H+ + H2O → ITP + Ammonium in the cytosol. ATP amine hydrolysis (spontaneous) (EC 3.5.4.18), spontaneous (no gene).
- H2O + ITP → H+ + IMP + Diphosphate in the cytosol. Nucleoside triphosphate pyrophosphorylase (itp) (EC 3.6.1.8), encoded by WP_011309588.1 or WP_034376972.1.
- 2 GTP → 2 Diphosphate + Cyclic diguanosine monophosphate in the cytosol. Diguanylate cyclase, encoded by WP_011308834.1 or WP_011309490.1 or WP_011309498.1 or WP_041344450.1 or WP_041344574.1.
- GTP + H+ + H2O → Ammonium + XTP in the cytosol. GTP amine hydrolysis (spontaneous), spontaneous (no gene).
- H2O + XTP → H+ + Diphosphate + Xanthosine 5'-phosphate in the cytosol. Nucleoside triphosphate pyrophosphorylase (xtp) (EC 3.6.1.66), encoded by WP_011309588.1.
- H2O + Xanthosine 5'-phosphate → Phosphate + Xanthosine in the cytosol. 5'-nucleotidase (XMP) (EC 3.1.3.5), encoded by WP_011309281.1.
- H2O + 5-Phosphoguanylyl(3->5)guanosine → 2 GMP + H+ in the cytosol. Linear diguanylate phosphodiesterase, no gene assigned.
- ATP + GMP ⇌ ADP + GDP in the cytosol. Guanylate kinase (GMP:ATP) (EC 2.7.4.8), encoded by WP_015406708.1.
- GMP + H2O → Guanosine + Phosphate in the cytosol. 5'-nucleotidase (GMP) (EC 3.1.3.5), encoded by WP_011309281.1.
- Guanosine + Phosphate ⇌ Guanine + Alpha-D-Ribose 1-phosphate in the cytosol. Purine-nucleoside phosphorylase (Guanosine) (EC 2.4.2.15), no gene assigned.
- Guanine + 5-Phospho-alpha-D-ribose 1-diphosphate → GMP + Diphosphate in the cytosol. Guanine phosphoribosyltransferase (EC 2.4.2.8), encoded by WP_011929015.1.
- Phosphate + Uridine ⇌ Alpha-D-Ribose 1-phosphate + Uracil in the cytosol. Pyrimidine-nucleoside phosphorylase (uracil) (EC 2.4.2.3), no gene assigned.
- 5-Phospho-alpha-D-ribose 1-diphosphate + Uracil → Diphosphate + UMP in the cytosol. Uracil phosphoribosyltransferase (EC 2.4.2.9), encoded by WP_011309561.1.
- H2O + UMP → Phosphate + Uridine in the cytosol. 5'-nucleotidase (UMP) (EC 3.1.3.5), encoded by WP_011309050.1 or WP_011309281.1.
- ATP + UMP ⇌ ADP + UDP in the cytosol. UMP kinase (EC 2.7.4.4), encoded by WP_011308900.1.
- ATP + GDP ⇌ ADP + GTP in the cytosol. Nucleoside-diphosphate kinase (ATP:GDP) (EC 2.7.4.6), encoded by WP_011308916.1.
- ATP + UDP ⇌ ADP + UTP in the cytosol. Nucleoside-diphosphate kinase (ATP:UDP) (EC 2.7.4.6), encoded by WP_011308916.1.
- H2O + UTP → H+ + Diphosphate + UMP in the cytosol. Nucleoside triphosphate pyrophosphorylase (utp) (EC 3.6.1.8), encoded by WP_034376972.1.
- ATP + CDP ⇌ ADP + CTP in the cytosol. Nucleoside-diphosphate kinase (ATP:CDP) (EC 2.7.4.6), encoded by WP_011308916.1.
- CTP + H2O → CMP + H+ + Diphosphate in the cytosol. Nucleoside triphosphate pyrophosphorylase (ctp) (EC 3.6.1.8), encoded by WP_034376972.1.
- ATP + H+ + Nicotinate D-ribonucleotide ⇌ Deamino-NAD+ + Diphosphate in the cytosol. Nicotinate-nucleotide adenylyltransferase (EC 2.7.7.18), encoded by WP_011308641.1.
- CMP + H2O → Cytidine + Phosphate in the cytosol. 5'-nucleotidase (CMP) (EC 3.1.3.91), encoded by WP_011309281.1.
- AMP + H2O → Adenosine + Phosphate in the cytosol. 5'-nucleotidase (AMP) (EC 3.1.3.5), encoded by WP_011309281.1.
- Adenosine + ATP → ADP + AMP + H+ in the cytosol. Adenosine kinase (EC 2.7.1.74), no gene assigned.
- GTP + H2O → GMP + H+ + Diphosphate in the cytosol. Nucleoside triphosphate pyrophosphorylase (gtp) (EC 3.6.1.8), encoded by WP_034376972.1.
- ATP + H2O → AMP + H+ + Diphosphate in the cytosol. Nucleoside triphosphate pyrophosphorylase (atp) (EC 3.6.1.8), encoded by WP_034376972.1.
- ADP + Reduced thioredoxin → DADP + H2O + Oxidized thioredoxin in the cytosol. Ribonucleoside-diphosphate reductase (ADP) (EC 1.17.4.1), encoded by WP_011309168.1 or WP_080716334.1.
- ATP + DAMP ⇌ ADP + DADP in the cytosol. Deoxyadenylate kinase (EC 2.7.4.3), encoded by WP_011308931.1 or WP_011309015.1.
- ATP + DADP ⇌ ADP + DATP in the cytosol. Nucleoside-diphosphate kinase (ATP:dADP) (EC 2.7.4.6), encoded by WP_011308916.1.
- DATP + H+ + H2O → DITP + Ammonium in the cytosol. DATP amine hydrolysis (spontaneous), spontaneous (no gene).
- DITP + H2O → DIMP + H+ + Diphosphate in the cytosol. Nucleoside triphosphate pyrophosphorylase (ditp) (EC 3.6.1.66), encoded by WP_011309588.1 or WP_034376972.1.
- DIMP + H2O → Deoxyinosine + Phosphate in the cytosol. 5'-nucleotidase (dIMP), encoded by WP_011309281.1.
- DATP + H2O → DAMP + H+ + Diphosphate in the cytosol. Nucleoside triphosphate pyrophosphorylase (datp) (EC 3.6.1.19), encoded by WP_034376972.1.
- DAMP + H2O → Deoxyadenosine + Phosphate in the cytosol. 5'-nucleotidase (dAMP) (EC 3.1.3.89), encoded by WP_011309281.1.
- GDP + Reduced thioredoxin → DGDP + H2O + Oxidized thioredoxin in the cytosol. Ribonucleoside-diphosphate reductase (GDP) (EC 1.17.4.1), encoded by WP_011309168.1 or WP_080716334.1.
- ATP + DGMP ⇌ ADP + DGDP in the cytosol. Deoxyguanylate kinase (dGMP:ATP) (EC 2.7.4.8), encoded by WP_015406708.1.
- ATP + DGDP ⇌ ADP + DGTP in the cytosol. Nucleoside-diphosphate kinase (ATP:dGDP) (EC 2.7.4.6), encoded by WP_011308916.1.
- DGTP + H2O → DGMP + H+ + Diphosphate in the cytosol. Nucleoside triphosphate pyrophosphorylase (dgtp) (EC 3.6.1.19), encoded by WP_034376972.1.
- DGMP + H2O → Deoxyguanosine + Phosphate in the cytosol. 5'-nucleotidase (dGMP) (EC 3.1.3.89), encoded by WP_011309281.1.
- DGTP + H2O → Deoxyguanosine + Inorganic triphosphate in the cytosol. Nucleoside triphosphate tripolyhydrolase (EC 3.1.5.1), encoded by WP_011309627.1.
- CDP + Reduced thioredoxin → DCDP + H2O + Oxidized thioredoxin in the cytosol. Ribonucleoside-diphosphate reductase (CDP) (EC 1.17.4.1), encoded by WP_011309168.1 or WP_080716334.1.
- ATP + DCMP ⇌ ADP + DCDP in the cytosol. Cytidylate kinase (dCMP) (EC 2.7.4.25), no gene assigned.
- ATP + DCDP ⇌ ADP + DCTP in the cytosol. Nucleoside-diphosphate kinase (ATP:dCDP) (EC 2.7.4.6), encoded by WP_011308916.1.
- DCTP + H2O → DCMP + H+ + Diphosphate in the cytosol. Nucleoside triphosphate pyrophosphorylase (dctp) (EC 3.6.1.65), encoded by WP_034376972.1.
- DCMP + H2O → Deoxycytidine + Phosphate in the cytosol. 5'-nucleotidase (dCMP) (EC 3.1.3.89), encoded by WP_011309281.1.
- Reduced thioredoxin + UDP → DUDP + H2O + Oxidized thioredoxin in the cytosol. Ribonucleoside-diphosphate reductase (UDP) (EC 1.17.4.1), encoded by WP_011309168.1 or WP_080716334.1.
- ATP + DUDP ⇌ ADP + DUTP in the cytosol. Nucleoside-diphosphate kinase (ATP:dUDP) (EC 2.7.4.6), encoded by WP_011308916.1.
- DUTP + H2O → DUMP + H+ + Diphosphate in the cytosol. DUTP diphosphatase (EC 3.6.1.23), encoded by WP_034376972.1.
- DUMP + H2O → Deoxyuridine + Phosphate in the cytosol. 5'-nucleotidase (dUMP) (EC 3.1.3.89), encoded by WP_011309050.1 or WP_011309281.1.
- ATP + Deoxyuridine → ADP + DUMP + H+ in the cytosol. Deoxyuridine kinase (ATP:Deoxyuridine) (EC 2.7.1.21), no gene assigned.
- DUMP + 5,10-Methylenetetrahydrofolate → 7,8-Dihydrofolate + DTMP in the cytosol. Thymidylate synthase (EC 2.1.1.45), encoded by WP_011309297.1 or WP_011309831.1.
- ATP + DTMP ⇌ ADP + DTDP in the cytosol. DTMP kinase (EC 2.7.4.9), encoded by WP_011309262.1.
- ATP + DTDP ⇌ ADP + DTTP in the cytosol. Nucleoside-diphosphate kinase (ATP:dTDP) (EC 2.7.4.6), encoded by WP_011308916.1.
- DTTP + H2O → DTMP + H+ + Diphosphate in the cytosol. Nucleoside triphosphate pyrophosphorylase (dttp) (EC 3.6.1.19), encoded by WP_034376972.1.
- DTMP + H2O → Phosphate + Thymidine in the cytosol. 5'-nucleotidase (dTMP) (EC 3.1.3.89), encoded by WP_011309050.1 or WP_011309281.1.
- ATP + Thymidine → ADP + DTMP + H+ in the cytosol. Thymidine kinase (ATP:thymidine) (EC 2.7.1.21), no gene assigned.
- ATP + DUMP ⇌ ADP + DUDP in the cytosol. Uridylate kinase (dUMP) (EC 2.7.4.9), encoded by WP_011308900.1.

Genes: WP_012984295.1, WP_011309015.1, WP_011309090.1, WP_011308931.1, WP_015406708.1, WP_011308834.1, WP_011309490.1, WP_011309498.1, WP_041344450.1, WP_041344574.1, WP_011309262.1, WP_034376972.1, WP_011929015.1, WP_012984296.1, WP_011308916.1, WP_011308641.1, WP_011309050.1, WP_011309281.1, WP_011309588.1, WP_011309627.1, WP_011309168.1, WP_080716334.1, WP_011309297.1, WP_011309831.1, WP_011308900.1, WP_011309561.1